Drug metabolism - cytochrome P450 in Gardnerella vaginalis
Subsystem of 2702.463 (emmamglass/bacterialvaginosis_interactions), a genome-scale metabolic model of Gardnerella vaginalis. It holds 4 reactions and 2 genes.
The model file names no subsystems; reactions are grouped by the subsystem or pathway that their identifiers have in BiGG, VMH, KEGG or MetaCyc, so a group may be only a fragment of its pathway.
Gene identifiers with a prefix, such as abs:AZOBR_p1130155, appear to be sequence matches in KEGG and can belong to other species.

reaction | equation | compartment | EC | gene rule | PMID
rxn11808_c: 4-Glutathionyl Cyclophosphamide Hydrolase | Aldophosphamide + GSH ⇌ 4-Glutathionyl cyclophosphamide + H2O | cytosol | 2.5.1.18 | abs:AZOBR_p1130155 | -
rxn11834_c: 2-phenyl-1,3-propanediol monocarbamate:NAD+ oxidoreductase | 2-Phenyl-1,3-propanediol monocarbamate + NAD ⇌ 3-Carbamoyl-2-phenylpropionaldehyde + NADH + H+ | cytosol | 1.1.1.1 | gvg:HMPREF0421_20841 | -
rxn11838_c: 4-hydroxy-5-phenyltetrahydro-1,3-oxazin-2-one:NAD+ oxidoreductase | 4-Hydroxy-5-phenyltetrahydro-1,3-oxazin-2-one + NAD → 5-Phenyl-1,3-oxazinane-2,4-dione + NADH + H+ | cytosol | 1.1.1.1 | gvg:HMPREF0421_20841 | -
rxn11809_c: alcophosphamide:NAD+ oxidoreductase | NADH + H+ + Aldophosphamide ⇌ Alcophosphamide + NAD | cytosol | 1.1.1.1 | gvg:HMPREF0421_20841 | -